Cell Envelope Biosynthesis in Escherichia coli str. K-12 substr. MG1655
Subsystem of MODELID_3307911_with_groups (cnapy-org/metabolic-pathway-maps), a genome-scale metabolic model of Escherichia coli str. K-12 substr. MG1655. It holds 134 reactions and 53 genes.
The model file names no subsystems; reactions are grouped by the subsystem or pathway that their identifiers have in BiGG, VMH, KEGG or MetaCyc, so a group may be only a fragment of its pathway.

1. UTP-glucose-1-phosphate uridylyltransferase (irreversible), EC 2.7.7.64, 2.7.7.9
   UTP + H+ + D-Glucose 1-phosphate -> Diphosphate + UDPglucose  (cytosol)
   Genes: galU [b1236]

2. UDPglucose 6-dehydrogenase, EC 1.1.1.22
   UDPglucose + H2O + 2 Nicotinamide adenine dinucleotide -> 2 Nicotinamide adenine dinucleotide - reduced + UDP-D-glucuronate + 3 H+  (cytosol)
   Genes: ugd [b2028]

3. glutamine-fructose-6-phosphate transaminase, EC 2.6.1.16
   L-Glutamine + D-Fructose 6-phosphate -> L-Glutamate + D-Glucosamine 6-phosphate  (cytosol)
   Genes: glmS [b3729]

4. phosphoglucosamine mutase, EC 5.4.2.10
   D-Glucosamine 1-phosphate <-> D-Glucosamine 6-phosphate  (cytosol)
   Genes: glmM [b3176]

5. glutamate racemase, EC 5.1.1.3
   D-Glutamate <-> L-Glutamate  (cytosol)
   Genes: murI [b3967]

6. dTDP-4-amino-4,6-dideoxy-D-glucose transaminase, EC 2.6.1.59
   L-Glutamate + dTDP-4-dehydro-6-deoxy-D-glucose -> 2-Oxoglutarate + dTDP-4-amino-4,6-dideoxy-D-galactose  (cytosol)
   Genes: wecE [b3791]

7. dTDP-4-amino-4,6-dideoxy-D-glucose acetyltransferase, EC 2.3.1.210
   Acetyl-CoA + dTDP-4-amino-4,6-dideoxy-D-galactose -> dTDP-4-acetamido-4,6-dideoxy-D-galactose + H+ + Coenzyme A  (cytosol)
   Genes: rffC [b3790]

8. dTDP-N-4-acetamido-4,6-dideoxy-D-galactose transferase, EC 2.4.1.325
   dTDP-4-acetamido-4,6-dideoxy-D-galactose + Undecaprenyl-diphospho-N-acetylglucosamine-N-acetylmannosaminuronate -> dTDP + H+ + Undecaprenyl-diphospho N-acetylglucosamine-N-acetylmannosaminuronate-N-acetamido-4,6-dideoxy-D-galactose  (cytosol)
   Genes: wecF [b4481]

9. undecaprenyl-diphosphatase
   H2O + Undecaprenyl diphosphate -> Phosphate + H+ + Undecaprenyl phosphate  (cytosol)
   Genes: ybjG [b0841] or bacA [b3057] or pgpB [b1278]

10. UDP-N-acetylglucosamine:undecaprenylphosphate N-acetylglucosamine -1-phosphate transferase
   Undecaprenyl phosphate + UDP-N-acetyl-D-glucosamine -> UMP + Undecaprenyl diphospho N-acetyl-glucosamine  (cytosol)
   Genes: wecA [b3784]

11. UDP-N-acetyl-D-mannosaminuronic acid transferase, EC 2.4.1.180
   Undecaprenyl diphospho N-acetyl-glucosamine + UDP-N-acetyl-D-mannosaminouronate -> UDP + H+ + Undecaprenyl-diphospho-N-acetylglucosamine-N-acetylmannosaminuronate  (cytosol)
   Genes: rffM [b3794]

12. phospho-N-acetylmuramoyl-pentapeptide-transferase (meso-2,6-diaminopimelate), EC 2.7.8.13
   Undecaprenyl phosphate + UDP-N-acetylmuramoyl-L-alanyl-D-glutamyl-meso-2,6-diaminopimeloyl-D-alanyl-D-alanine -> Undecaprenyl-diphospho-N-acetylmuramoyl-L-alanyl-D-glutamyl-meso-2,6-diaminopimeloyl-D-alanyl-D-alanine + UMP  (cytosol)
   Genes: mraY [b0087]

13. UDP-N-acetylglucosamine-N-acetylmuramyl-(pentapeptide)pyrophosphoryl-undecaprenol N-acetylglucosamine transferase, EC 2.4.1.227
   UDP-N-acetyl-D-glucosamine + Undecaprenyl-diphospho-N-acetylmuramoyl-L-alanyl-D-glutamyl-meso-2,6-diaminopimeloyl-D-alanyl-D-alanine -> Undecaprenyl-diphospho-N-acetylmuramoyl-(N-acetylglucosamine)-L-ala-D-glu-meso-2,6-diaminopimeloyl-D-ala-D-ala + UDP + H+  (cytosol)
   Genes: murG [b0090]

14. fatty-acid-CoA ligase (dodecanoate transport via vectoral Co-A coupling)
   H+ [periplasm] + Dodecanoate (n-C12:0) [periplasm] + ATP [cytosol] + Coenzyme A [cytosol] -> Dodecanoyl-CoA (n-C12:0CoA) [cytosol] + Diphosphate [cytosol] + H+ [cytosol] + AMP [cytosol]
   Genes: fadK [b1701] or fadD [b1805]

15. fatty-acid-CoA thioesterase (dodecanoate), EC 3.1.2.2
   H2O + Dodecanoyl-CoA (n-C12:0CoA) -> H+ + Dodecanoate (n-C12:0) + Coenzyme A  (cytosol)
   Genes: tesB [b0452]

16. acyl-[acyl-carrier-protein] synthetase  (n-C12:0), EC 6.2.1.
   acyl carrier protein + ATP + Dodecanoate (n-C12:0) -> Diphosphate + Dodecanoyl-ACP (n-C12:0ACP) + AMP  (cytosol)
   Genes: acpP [b1094] and aas [b2836]

17. fatty-acyl-ACP hydrolase, EC 3.1.2.21
   H2O + Dodecanoyl-ACP (n-C12:0ACP) -> acyl carrier protein + H+ + Dodecanoate (n-C12:0)  (cytosol)
   Genes: acpH [b0404]

18. acyl-[acyl-carrier-protein] synthetase  (n-C10:0), EC 6.2.1.20
   acyl carrier protein + Decanoate (n-C10:0) + ATP -> Diphosphate + Decanoyl-ACP (n-C10:0ACP) + AMP  (cytosol)
   Genes: acpP [b1094] and aas [b2836]

19. fatty-acyl-ACP hydrolase, EC 3.1.2.21
   Decanoyl-ACP (n-C10:0ACP) + H2O -> H+ + Decanoate (n-C10:0) + acyl carrier protein  (cytosol)
   Genes: acpH [b0404]

20. acyl-[acyl-carrier-protein] synthetase  (n-C18:0), EC 6.2.1.20
   acyl carrier protein + octadecanoate (n-C18:0) + ATP -> Octadecanoyl-ACP (n-C18:0ACP) + Diphosphate + AMP  (cytosol)
   Genes: acpP [b1094] and aas [b2836]

21. acyl-[acyl-carrier-protein] synthetase  (n-C18:1)
   acyl carrier protein + octadecenoate (n-C18:1) + ATP -> cis-octadec-11-enoyl-[acyl-carrier protein] (n-C18:1) + Diphosphate + AMP  (cytosol)
   Genes: acpP [b1094] and aas [b2836]

22. acyl-[acyl-carrier-protein] synthetase  (n-C16:1)
   acyl carrier protein + Hexadecenoate (n-C16:1) + ATP -> cis-hexadec-9-enoyl-[acyl-carrier protein] (n-C16:1) + Diphosphate + AMP  (cytosol)
   Genes: acpP [b1094] and aas [b2836]

23. fatty-acyl-ACP hydrolase, EC 3.1.2.14
   H2O + cis-hexadec-9-enoyl-[acyl-carrier protein] (n-C16:1) -> acyl carrier protein + H+ + Hexadecenoate (n-C16:1)  (cytosol)
   Genes: acpH [b0404]

24. acyl-[acyl-carrier-protein] synthetase  (n-C16:0), EC 6.2.1.20
   acyl carrier protein + Hexadecanoate (n-C16:0) + ATP -> Diphosphate + Palmitoyl-ACP (n-C16:0ACP) + AMP  (cytosol)
   Genes: acpP [b1094] and aas [b2836]

25. _3-oxoacyl-[acyl-carrier-protein] synthase (n-C18:0), EC 2.3.1.41
   Malonyl-[acyl-carrier protein] + H+ + Palmitoyl-ACP (n-C16:0ACP) -> acyl carrier protein + CO2 + 3-Oxooctadecanoyl-[acyl-carrier protein]  (cytosol)
   Genes: fabF [b1095] or fabB [b2323]

26. _3-oxoacyl-[acyl-carrier-protein] reductase (n-C18:0), EC 1.1.1.100
   Nicotinamide adenine dinucleotide phosphate - reduced + H+ + 3-Oxooctadecanoyl-[acyl-carrier protein] <-> Nicotinamide adenine dinucleotide phosphate + (R)-3-Hydroxyoctadecanoyl-[acyl-carrier protein]  (cytosol)
   Genes: fabG [b1093]

27. _3-hydroxyacyl-[acyl-carrier-protein] dehydratase (n-C18:0), EC 2.3.1.-, 4.2.1.-, 4.2.1.61
   (R)-3-Hydroxyoctadecanoyl-[acyl-carrier protein] -> H2O + trans-octadec-2-enoyl-[acyl-carrier protein]  (cytosol)
   Genes: fabA [b0954] or fabZ [b0180]

28. enoyl-[acyl-carrier-protein] reductase (NADPH) (n-C18:0), EC 1.3.1.10
   Nicotinamide adenine dinucleotide phosphate - reduced + H+ + trans-octadec-2-enoyl-[acyl-carrier protein] -> Octadecanoyl-ACP (n-C18:0ACP) + Nicotinamide adenine dinucleotide phosphate  (cytosol)
   Genes: fabI [b1288]

29. enoyl-[acyl-carrier-protein] reductase (NADH) (n-C18:0), EC 1.3.1.9
   H+ + Nicotinamide adenine dinucleotide - reduced + trans-octadec-2-enoyl-[acyl-carrier protein] -> Octadecanoyl-ACP (n-C18:0ACP) + Nicotinamide adenine dinucleotide  (cytosol)
   Genes: fabI [b1288]

30. acyl-[acyl-carrier-protein] synthetase  (n-C14:1), EC 6.2.1.20
   acyl carrier protein + tetradecenoate (n-C14:1) + ATP -> cis-tetradec-7-enoyl-[acyl-carrier protein] (n-C14:1) + Diphosphate + AMP  (cytosol)
   Genes: acpP [b1094] and aas [b2836]

31. fatty-acyl-ACP hydrolase, EC 3.1.2.14
   H2O + cis-tetradec-7-enoyl-[acyl-carrier protein] (n-C14:1) -> acyl carrier protein + tetradecenoate (n-C14:1) + H+  (cytosol)
   Genes: acpH [b0404]

32. acyl-[acyl-carrier-protein] synthetase (n-C14:0), EC 6.2.1.20
   acyl carrier protein + tetradecanoate (n-C14:0) + ATP -> Myristoyl-ACP (n-C14:0ACP) + Diphosphate + AMP  (cytosol)
   Genes: acpP [b1094] and aas [b2836]

33. _3-oxoacyl-[acyl-carrier-protein] synthase (n-C16:0), EC 2.3.1.86
   Malonyl-[acyl-carrier protein] + H+ + Myristoyl-ACP (n-C14:0ACP) -> CO2 + acyl carrier protein + 3-Oxohexadecanoyl-[acyl-carrier protein]  (cytosol)
   Genes: fabB [b2323] or fabF [b1095]

34. _3-oxoacyl-[acyl-carrier-protein] reductase (n-C16:0), EC 1.1.1.100, 2.3.1.-, 2.3.1.85
   3-Oxohexadecanoyl-[acyl-carrier protein] + Nicotinamide adenine dinucleotide phosphate - reduced + H+ <-> R-3-hydroxypalmitoyl-[acyl-carrier protein] + Nicotinamide adenine dinucleotide phosphate  (cytosol)
   Genes: fabG [b1093]

35. _3-hydroxyacyl-[acyl-carrier-protein] dehydratase (n-C16:0), EC 2.3.1.-, 2.3.1.85, 2.3.1.86
   R-3-hydroxypalmitoyl-[acyl-carrier protein] -> H2O + trans-Hexadec-2-enoyl-[acyl-carrier protein]  (cytosol)
   Genes: fabA [b0954] or fabZ [b0180]

36. enoyl-[acyl-carrier-protein] reductase (NADPH) (n-C16:0), EC 1.3.1.10
   Nicotinamide adenine dinucleotide phosphate - reduced + H+ + trans-Hexadec-2-enoyl-[acyl-carrier protein] -> Palmitoyl-ACP (n-C16:0ACP) + Nicotinamide adenine dinucleotide phosphate  (cytosol)
   Genes: fabI [b1288]

37. fatty-acyl-ACP hydrolase, EC 3.1.2.14
   H2O + Palmitoyl-ACP (n-C16:0ACP) -> acyl carrier protein + Hexadecanoate (n-C16:0) + H+  (cytosol)
   Genes: acpH [b0404]

38. acyl-[acyl-carrier-protein] synthetase  (n-C8:0), EC 6.2.1.
   acyl carrier protein + octanoate (n-C8:0) + ATP -> Diphosphate + Octanoyl-ACP (n-C8:0ACP) + AMP  (cytosol)
   Genes: acpP [b1094] and aas [b2836]

39. _3-oxoacyl-[acyl-carrier-protein] synthase (n-C10:0), EC 2.3.1.86
   Malonyl-[acyl-carrier protein] + Octanoyl-ACP (n-C8:0ACP) + H+ -> acyl carrier protein + CO2 + 3-Oxodecanoyl-[acyl-carrier protein]  (cytosol)
   Genes: fabB [b2323] or fabF [b1095]

40. _3-oxoacyl-[acyl-carrier-protein] reductase (n-C10:0), EC 1.1.1.100, 2.3.1.-, 2.3.1.85
   3-Oxodecanoyl-[acyl-carrier protein] + Nicotinamide adenine dinucleotide phosphate - reduced + H+ <-> (R)-3-Hydroxydecanoyl-[acyl-carrier protein] + Nicotinamide adenine dinucleotide phosphate  (cytosol)
   Genes: fabG [b1093]

41. _3-hydroxyacyl-[acyl-carrier-protein] dehydratase (n-C10:0), EC 2.3.1.-, 2.3.1.85, 2.3.1.86
   (R)-3-Hydroxydecanoyl-[acyl-carrier protein] -> H2O + trans-Dec-2-enoyl-[acyl-carrier protein]  (cytosol)
   Genes: fabA [b0954] or fabZ [b0180]

42. trans-2-decenoyl-ACP isomerase
   trans-Dec-2-enoyl-[acyl-carrier protein] <-> cis-dec-3-enoyl-[acyl-carrier protein] (n-C10:1)  (cytosol)
   Genes: fabA [b0954]

43. _3-oxoacyl-[acyl-carrier-protein] synthase (n-C12:1), EC 2.3.1.41
   cis-dec-3-enoyl-[acyl-carrier protein] (n-C10:1) + Malonyl-[acyl-carrier protein] + H+ -> acyl carrier protein + CO2 + 3-oxo-cis-dodec-5-enoyl-[acyl-carrier protein]  (cytosol)
   Genes: fabB [b2323]

44. _3-oxoacyl-[acyl-carrier-protein] reductase (n-C12:1), EC 1.1.1.100
   H+ + Nicotinamide adenine dinucleotide phosphate - reduced + 3-oxo-cis-dodec-5-enoyl-[acyl-carrier protein] -> (R)-3-hydroxy-cis-dodec-5-enoyl-[acyl-carrier protein] + Nicotinamide adenine dinucleotide phosphate  (cytosol)
   Genes: fabG [b1093]

45. _3-hydroxyacyl-[acyl-carrier-protein] dehydratase (n-C12:1), EC 4.2.1.61
   (R)-3-hydroxy-cis-dodec-5-enoyl-[acyl-carrier protein] -> H2O + trans-3-cis-5-dodecenoyl-[acyl-carrier protein]  (cytosol)
   Genes: fabZ [b0180] or fabA [b0954]

46. enoyl-[acyl-carrier-protein] reductase (NADH) (n-C12:1), EC 1.3.1.9
   trans-3-cis-5-dodecenoyl-[acyl-carrier protein] + H+ + Nicotinamide adenine dinucleotide - reduced -> Nicotinamide adenine dinucleotide + cis-dodec-5-enoyl-[acyl-carrier protein] (n-C12:1)  (cytosol)
   Genes: fabI [b1288]

47. _3-oxoacyl-[acyl-carrier-protein] synthase (n-C14:1), EC 2.3.1.41
   Malonyl-[acyl-carrier protein] + cis-dodec-5-enoyl-[acyl-carrier protein] (n-C12:1) + H+ -> acyl carrier protein + CO2 + 3-oxo-cis-myristol-7-eoyl-[acyl-carrier protein]  (cytosol)
   Genes: fabB [b2323]

48. _3-oxoacyl-[acyl-carrier-protein] reductase (n-C14:1), EC 1.1.1.100
   Nicotinamide adenine dinucleotide phosphate - reduced + H+ + 3-oxo-cis-myristol-7-eoyl-[acyl-carrier protein] -> (R)-3-hydroxy-cis-myristol-7-eoyl-[acyl-carrier protein] + Nicotinamide adenine dinucleotide phosphate  (cytosol)
   Genes: fabG [b1093]

49. _3-hydroxyacyl-[acyl-carrier-protein] dehydratase (n-C14:1), EC 4.2.1.61
   (R)-3-hydroxy-cis-myristol-7-eoyl-[acyl-carrier protein] -> H2O + trans-3-cis-7-myristoleoyl-[acyl-carrier protein]  (cytosol)
   Genes: fabA [b0954] or fabZ [b0180]

50. enoyl-[acyl-carrier-protein] reductase (NADH) (n-C14:1), EC 1.3.1.9
   trans-3-cis-7-myristoleoyl-[acyl-carrier protein] + H+ + Nicotinamide adenine dinucleotide - reduced -> cis-tetradec-7-enoyl-[acyl-carrier protein] (n-C14:1) + Nicotinamide adenine dinucleotide  (cytosol)
   Genes: fabI [b1288]

51. _3-oxoacyl-[acyl-carrier-protein] synthase (n-C16:1), EC 2.3.1.41
   cis-tetradec-7-enoyl-[acyl-carrier protein] (n-C14:1) + Malonyl-[acyl-carrier protein] + H+ -> acyl carrier protein + CO2 + 3-oxo-cis-palm-9-eoyl-[acyl-carrier protein]  (cytosol)
   Genes: fabB [b2323]

52. _3-oxoacyl-[acyl-carrier-protein] reductase (n-C16:1), EC 1.1.1.100
   Nicotinamide adenine dinucleotide phosphate - reduced + H+ + 3-oxo-cis-palm-9-eoyl-[acyl-carrier protein] -> (R)-3-hydroxy-cis-palm-9-eoyl-[acyl-carrier protein] + Nicotinamide adenine dinucleotide phosphate  (cytosol)
   Genes: fabG [b1093]

53. _3-hydroxyacyl-[acyl-carrier-protein] dehydratase (n-C16:1), EC 4.2.1.61
   (R)-3-hydroxy-cis-palm-9-eoyl-[acyl-carrier protein] -> H2O + trans-3-cis-9-palmitoleoyl-[acyl-carrier protein]  (cytosol)
   Genes: fabZ [b0180] or fabA [b0954]

54. enoyl-[acyl-carrier-protein] reductase (NADH) (n-C16:1), EC 1.3.1.9
   trans-3-cis-9-palmitoleoyl-[acyl-carrier protein] + H+ + Nicotinamide adenine dinucleotide - reduced -> Nicotinamide adenine dinucleotide + cis-hexadec-9-enoyl-[acyl-carrier protein] (n-C16:1)  (cytosol)
   Genes: fabI [b1288]

55. _3-oxoacyl-[acyl-carrier-protein] synthase (n-C18:1), EC 2.3.1.179
   Malonyl-[acyl-carrier protein] + cis-hexadec-9-enoyl-[acyl-carrier protein] (n-C16:1) + H+ -> acyl carrier protein + CO2 + 3-oxo-cis-vacc-11-enoyl-[acyl-carrier protein]  (cytosol)
   Genes: fabF [b1095]

56. _3-oxoacyl-[acyl-carrier-protein] reductase (n-C18:1), EC 1.1.1.100
   Nicotinamide adenine dinucleotide phosphate - reduced + H+ + 3-oxo-cis-vacc-11-enoyl-[acyl-carrier protein] -> (R)-3-hydroxy-cis-vacc-11-enoyl-[acyl-carrier protein] + Nicotinamide adenine dinucleotide phosphate  (cytosol)
   Genes: fabG [b1093]

57. _3-hydroxyacyl-[acyl-carrier-protein] dehydratase (n-C18:1), EC 4.2.1.61
   (R)-3-hydroxy-cis-vacc-11-enoyl-[acyl-carrier protein] -> H2O + trans-3-cis-11-vacceoyl-[acyl-carrier protein]  (cytosol)
   Genes: fabA [b0954] or fabZ [b0180]

58. enoyl-[acyl-carrier-protein] reductase (NADH) (n-C18:1), EC 1.3.1.9
   H+ + Nicotinamide adenine dinucleotide - reduced + trans-3-cis-11-vacceoyl-[acyl-carrier protein] -> cis-octadec-11-enoyl-[acyl-carrier protein] (n-C18:1) + Nicotinamide adenine dinucleotide  (cytosol)
   Genes: fabI [b1288]

59. enoyl-[acyl-carrier-protein] reductase (NADPH) (n-C18:1), EC 1.3.1.10
   Nicotinamide adenine dinucleotide phosphate - reduced + H+ + trans-3-cis-11-vacceoyl-[acyl-carrier protein] -> cis-octadec-11-enoyl-[acyl-carrier protein] (n-C18:1) + Nicotinamide adenine dinucleotide phosphate  (cytosol)
   Genes: fabI [b1288]

60. enoyl-[acyl-carrier-protein] reductase (NADPH) (n-C16:1), EC 1.3.1.10
   Nicotinamide adenine dinucleotide phosphate - reduced + H+ + trans-3-cis-9-palmitoleoyl-[acyl-carrier protein] -> Nicotinamide adenine dinucleotide phosphate + cis-hexadec-9-enoyl-[acyl-carrier protein] (n-C16:1)  (cytosol)
   Genes: fabI [b1288]

61. enoyl-[acyl-carrier-protein] reductase (NADPH) (n-C14:1), EC 1.3.1.10
   trans-3-cis-7-myristoleoyl-[acyl-carrier protein] + Nicotinamide adenine dinucleotide phosphate - reduced + H+ -> cis-tetradec-7-enoyl-[acyl-carrier protein] (n-C14:1) + Nicotinamide adenine dinucleotide phosphate  (cytosol)
   Genes: fabI [b1288]

62. enoyl-[acyl-carrier-protein] reductase (NADPH) (n-C12:1), EC 1.3.1.10
   Nicotinamide adenine dinucleotide phosphate - reduced + H+ + trans-3-cis-5-dodecenoyl-[acyl-carrier protein] -> Nicotinamide adenine dinucleotide phosphate + cis-dodec-5-enoyl-[acyl-carrier protein] (n-C12:1)  (cytosol)
   Genes: fabI [b1288]

63. enoyl-[acyl-carrier-protein] reductase (NADPH) (n-C10:0), EC 2.3.1.86
   Nicotinamide adenine dinucleotide phosphate - reduced + H+ + trans-Dec-2-enoyl-[acyl-carrier protein] -> Decanoyl-ACP (n-C10:0ACP) + Nicotinamide adenine dinucleotide phosphate  (cytosol)
   Genes: fabI [b1288]

64. _3-oxoacyl-[acyl-carrier-protein] synthase (n-C12:0), EC 2.3.1.86
   Malonyl-[acyl-carrier protein] + Decanoyl-ACP (n-C10:0ACP) + H+ -> CO2 + acyl carrier protein + 3-Oxododecanoyl-[acyl-carrier protein]  (cytosol)
   Genes: fabB [b2323] or fabF [b1095]

65. _3-oxoacyl-[acyl-carrier-protein] reductase (n-C12:0), EC 1.1.1.100, 2.3.1.-, 2.3.1.85
   3-Oxododecanoyl-[acyl-carrier protein] + Nicotinamide adenine dinucleotide phosphate - reduced + H+ <-> (R)-3-Hydroxydodecanoyl-[acyl-carrier protein] + Nicotinamide adenine dinucleotide phosphate  (cytosol)
   Genes: fabG [b1093]

66. _3-hydroxyacyl-[acyl-carrier-protein] dehydratase (n-C12:0), EC 2.3.1.-, 2.3.1.85, 2.3.1.86
   (R)-3-Hydroxydodecanoyl-[acyl-carrier protein] -> H2O + trans-Dodec-2-enoyl-[acyl-carrier protein]  (cytosol)
   Genes: fabA [b0954] or fabZ [b0180]

67. enoyl-[acyl-carrier-protein] reductase (NADPH) (n-C12:0), EC 2.3.1.86
   trans-Dodec-2-enoyl-[acyl-carrier protein] + Nicotinamide adenine dinucleotide phosphate - reduced + H+ -> Dodecanoyl-ACP (n-C12:0ACP) + Nicotinamide adenine dinucleotide phosphate  (cytosol)
   Genes: fabI [b1288]

68. _3-oxoacyl-[acyl-carrier-protein] synthase (n-C14:0), EC 2.3.1.86
   Malonyl-[acyl-carrier protein] + H+ + Dodecanoyl-ACP (n-C12:0ACP) -> acyl carrier protein + CO2 + 3-Oxotetradecanoyl-[acyl-carrier protein]  (cytosol)
   Genes: fabB [b2323] or fabF [b1095]

69. _3-oxoacyl-[acyl-carrier-protein] reductase (n-C14:0), EC 1.1.1.100, 2.3.1.-, 2.3.1.85
   3-Oxotetradecanoyl-[acyl-carrier protein] + Nicotinamide adenine dinucleotide phosphate - reduced + H+ <-> Nicotinamide adenine dinucleotide phosphate + (R)-3-Hydroxytetradecanoyl-[acyl-carrier protein]  (cytosol)
   Genes: fabG [b1093]

70. _3-hydroxyacyl-[acyl-carrier-protein] dehydratase (n-C14:0), EC 2.3.1.-, 2.3.1.85, 2.3.1.86
   (R)-3-Hydroxytetradecanoyl-[acyl-carrier protein] -> H2O + trans-Tetradec-2-enoyl-[acyl-carrier protein]  (cytosol)
   Genes: fabA [b0954] or fabZ [b0180]

71. enoyl-[acyl-carrier-protein] reductase (NADPH) (n-C14:0), EC 2.3.1.86
   Nicotinamide adenine dinucleotide phosphate - reduced + H+ + trans-Tetradec-2-enoyl-[acyl-carrier protein] -> Myristoyl-ACP (n-C14:0ACP) + Nicotinamide adenine dinucleotide phosphate  (cytosol)
   Genes: fabI [b1288]

72. fatty-acyl-ACP hydrolase, EC 3.1.2.14
   H2O + Myristoyl-ACP (n-C14:0ACP) -> acyl carrier protein + H+ + tetradecanoate (n-C14:0)  (cytosol)
   Genes: acpH [b0404]

73. enoyl-[acyl-carrier-protein] reductase (NADH) (n-C14:0), EC 2.3.1.-
   trans-Tetradec-2-enoyl-[acyl-carrier protein] + H+ + Nicotinamide adenine dinucleotide - reduced -> Nicotinamide adenine dinucleotide + Myristoyl-ACP (n-C14:0ACP)  (cytosol)
   Genes: fabI [b1288]

74. enoyl-[acyl-carrier-protein] reductase (NADH) (n-C12:0), EC 2.3.1.-
   trans-Dodec-2-enoyl-[acyl-carrier protein] + H+ + Nicotinamide adenine dinucleotide - reduced -> Nicotinamide adenine dinucleotide + Dodecanoyl-ACP (n-C12:0ACP)  (cytosol)
   Genes: fabI [b1288]

75. enoyl-[acyl-carrier-protein] reductase (NADH) (n-C10:0), EC 2.3.1.-
   H+ + Nicotinamide adenine dinucleotide - reduced + trans-Dec-2-enoyl-[acyl-carrier protein] -> Decanoyl-ACP (n-C10:0ACP) + Nicotinamide adenine dinucleotide  (cytosol)
   Genes: fabI [b1288]

76. fatty-acyl-ACP hydrolase, EC 3.1.2.21
   H2O + Octanoyl-ACP (n-C8:0ACP) -> acyl carrier protein + H+ + octanoate (n-C8:0)  (cytosol)
   Genes: acpH [b0404]

77. enoyl-[acyl-carrier-protein] reductase (NADH) (n-C16:0), EC 1.3.1.9
   H+ + Nicotinamide adenine dinucleotide - reduced + trans-Hexadec-2-enoyl-[acyl-carrier protein] -> Nicotinamide adenine dinucleotide + Palmitoyl-ACP (n-C16:0ACP)  (cytosol)
   Genes: fabI [b1288]

78. fatty-acid-CoA ligase (hexadecenoate transport via vectoral Co-A coupling)
   Hexadecenoate (n-C16:1) [periplasm] + H+ [periplasm] + ATP [cytosol] + Coenzyme A [cytosol] -> Diphosphate [cytosol] + Hexadecenoyl-CoA (n-C16:1CoA) [cytosol] + H+ [cytosol] + AMP [cytosol]
   Genes: fadD [b1805] or fadK [b1701]

79. fatty-acid-CoA thioesterase (hexadecenoate)
   H2O + Hexadecenoyl-CoA (n-C16:1CoA) -> H+ + Hexadecenoate (n-C16:1) + Coenzyme A  (cytosol)
   Genes: tesB [b0452]

80. UDPgalactopyranose mutase, EC 5.4.99.9
   UDPgalactose -> UDP-D-galacto-1,4-furanose  (cytosol)
   Genes: glf [b2036]

81. D-alanine-D-alanine ligase (reversible), EC 6.3.2.4
   2 D-Alanine + ATP <-> ADP + Phosphate + D-Alanyl-D-alanine + H+  (cytosol)
   Genes: ddlA [b0381] or ddlB [b0092]

82. UDP-N-acetylmuramoyl-L-alanyl-D-glutamyl-meso-2,6-diaminopimeloyl-D-alanyl-D-alanine synthetase, EC 6.3.2.10
   D-Alanyl-D-alanine + UDP-N-acetylmuramoyl-L-alanyl-D-gamma-glutamyl-meso-2,6-diaminopimelate + ATP -> ADP + UDP-N-acetylmuramoyl-L-alanyl-D-glutamyl-meso-2,6-diaminopimeloyl-D-alanyl-D-alanine + Phosphate + H+  (cytosol)
   Genes: murF [b0086]

83. fatty-acid-CoA ligase (hexadecanoate transport via vectoral Co-A coupling)
   H+ [periplasm] + Hexadecanoate (n-C16:0) [periplasm] + ATP [cytosol] + Coenzyme A [cytosol] -> Palmitoyl-CoA (n-C16:0CoA) [cytosol] + Diphosphate [cytosol] + H+ [cytosol] + AMP [cytosol]
   Genes: fadK [b1701] or fadD [b1805]

84. fatty-acid-CoA thioesterase (hexadecanoate), EC 3.1.2.2, 3.1.2.22
   H2O + Palmitoyl-CoA (n-C16:0CoA) -> H+ + Hexadecanoate (n-C16:0) + Coenzyme A  (cytosol)
   Genes: tesB [b0452]

85. fatty-acid-CoA ligase (tetradecanoate transport via vectoral Co-A coupling)
   H+ [periplasm] + tetradecanoate (n-C14:0) [periplasm] + ATP [cytosol] + Coenzyme A [cytosol] -> Tetradecanoyl-CoA (n-C14:0CoA) [cytosol] + Diphosphate [cytosol] + H+ [cytosol] + AMP [cytosol]
   Genes: fadD [b1805] or fadK [b1701]

86. fatty-acid-CoA thioesterase (tetradecanoate), EC 3.1.2.2
   H2O + Tetradecanoyl-CoA (n-C14:0CoA) -> H+ + Coenzyme A + tetradecanoate (n-C14:0)  (cytosol)
   Genes: tesB [b0452]

87. fatty-acid-CoA ligase (tetradecenoate transport via vectoral Co-A coupling)
   tetradecenoate (n-C14:1) [periplasm] + H+ [periplasm] + ATP [cytosol] + Coenzyme A [cytosol] -> Tetradecenoyl-CoA (n-C14:1CoA) [cytosol] + Diphosphate [cytosol] + H+ [cytosol] + AMP [cytosol]
   Genes: fadD [b1805] or fadK [b1701]

88. fatty-acid-CoA thioesterase (tetradecenoate)
   H2O + Tetradecenoyl-CoA (n-C14:1CoA) -> H+ + tetradecenoate (n-C14:1) + Coenzyme A  (cytosol)
   Genes: tesB [b0452]

89. fatty-acid-CoA ligase (hexanoate transport via vectoral Co-A coupling)
   Hexanoate (n-C6:0) [periplasm] + H+ [periplasm] + ATP [cytosol] + Coenzyme A [cytosol] -> Diphosphate [cytosol] + Hexanoyl-CoA (n-C6:0CoA) [cytosol] + H+ [cytosol] + AMP [cytosol]
   Genes: fadD [b1805] or fadK [b1701]

90. fatty-acid-CoA thioesterase (hexanoate)
   H2O + Hexanoyl-CoA (n-C6:0CoA) -> H+ + Hexanoate (n-C6:0) + Coenzyme A  (cytosol)
   Genes: tesB [b0452]

91. _3-oxoacyl-[acyl-carrier-protein] reductase (n-C4:0), EC 1.1.1.100
   Acetoacetyl-ACP + Nicotinamide adenine dinucleotide phosphate - reduced + H+ <-> (3R)-3-Hydroxyacyl-[acyl-carrier protein] + Nicotinamide adenine dinucleotide phosphate  (cytosol)
   Genes: fabG [b1093]

92. _3-hydroxyacyl-[acyl-carrier-protein] dehydratase (n-C4:0), EC 4.2.1.58
   (3R)-3-Hydroxyacyl-[acyl-carrier protein] -> H2O + But-2-enoyl-[acyl-carrier protein]  (cytosol)
   Genes: fabA [b0954] or fabZ [b0180]

93. enoyl-[acyl-carrier-protein] reductase (NADPH) (n-C4:0), EC 2.3.1.86
   Nicotinamide adenine dinucleotide phosphate - reduced + H+ + But-2-enoyl-[acyl-carrier protein] -> Butyryl-ACP (n-C4:0ACP) + Nicotinamide adenine dinucleotide phosphate  (cytosol)
   Genes: fabI [b1288]

94. _3-oxoacyl-[acyl-carrier-protein] synthase (n-C6:0), EC 2.3.1.86
   Butyryl-ACP (n-C4:0ACP) + Malonyl-[acyl-carrier protein] + H+ -> acyl carrier protein + CO2 + 3-Oxohexanoyl-[acyl-carrier protein]  (cytosol)
   Genes: fabF [b1095] or fabB [b2323]

95. _3-oxoacyl-[acyl-carrier-protein] reductase (n-C6:0), EC 1.1.1.100, 2.3.1.-, 2.3.1.85
   3-Oxohexanoyl-[acyl-carrier protein] + Nicotinamide adenine dinucleotide phosphate - reduced + H+ <-> Nicotinamide adenine dinucleotide phosphate + (R)-3-Hydroxyhexanoyl-[acyl-carrier protein]  (cytosol)
   Genes: fabG [b1093]

96. _3-hydroxyacyl-[acyl-carrier-protein] dehydratase (n-C6:0), EC 2.3.1.-, 2.3.1.85, 2.3.1.86
   (R)-3-Hydroxyhexanoyl-[acyl-carrier protein] -> H2O + trans-Hex-2-enoyl-[acyl-carrier protein]  (cytosol)
   Genes: fabA [b0954] or fabZ [b0180]

97. enoyl-[acyl-carrier-protein] reductase (NADPH) (n-C6:0), EC 2.3.1.86
   Nicotinamide adenine dinucleotide phosphate - reduced + H+ + trans-Hex-2-enoyl-[acyl-carrier protein] -> Hexanoyl-ACP (n-C6:0ACP) + Nicotinamide adenine dinucleotide phosphate  (cytosol)
   Genes: fabI [b1288]

98. _3-oxoacyl-[acyl-carrier-protein] synthase (n-C8:0), EC 2.3.1.86
   Malonyl-[acyl-carrier protein] + Hexanoyl-ACP (n-C6:0ACP) + H+ -> CO2 + 3-Oxooctanoyl-[acyl-carrier protein] + acyl carrier protein  (cytosol)
   Genes: fabB [b2323] or fabF [b1095]

99. _3-oxoacyl-[acyl-carrier-protein] reductase (n-C8:0), EC 1.1.1.100, 2.3.1.-, 2.3.1.85
   3-Oxooctanoyl-[acyl-carrier protein] + H+ + Nicotinamide adenine dinucleotide phosphate - reduced <-> (R)-3-Hydroxyoctanoyl-[acyl-carrier protein] + Nicotinamide adenine dinucleotide phosphate  (cytosol)
   Genes: fabG [b1093]

100. _3-hydroxyacyl-[acyl-carrier-protein] dehydratase (n-C8:0), EC 2.3.1.-, 2.3.1.85, 2.3.1.86
   (R)-3-Hydroxyoctanoyl-[acyl-carrier protein] -> H2O + trans-Oct-2-enoyl-[acyl-carrier protein]  (cytosol)
   Genes: fabA [b0954] or fabZ [b0180]

101. enoyl-[acyl-carrier-protein] reductase (NADPH) (n-C8:0), EC 2.3.1.86
   trans-Oct-2-enoyl-[acyl-carrier protein] + Nicotinamide adenine dinucleotide phosphate - reduced + H+ -> Nicotinamide adenine dinucleotide phosphate + Octanoyl-ACP (n-C8:0ACP)  (cytosol)
   Genes: fabI [b1288]

102. enoyl-[acyl-carrier-protein] reductase (NADH) (n-C8:0), EC 2.3.1.-
   trans-Oct-2-enoyl-[acyl-carrier protein] + H+ + Nicotinamide adenine dinucleotide - reduced -> Nicotinamide adenine dinucleotide + Octanoyl-ACP (n-C8:0ACP)  (cytosol)
   Genes: fabI [b1288]

103. enoyl-[acyl-carrier-protein] reductase (NADH) (n-C6:0), EC 2.3.1.-
   H+ + Nicotinamide adenine dinucleotide - reduced + trans-Hex-2-enoyl-[acyl-carrier protein] -> Hexanoyl-ACP (n-C6:0ACP) + Nicotinamide adenine dinucleotide  (cytosol)
   Genes: fabI [b1288]

104. enoyl-[acyl-carrier-protein] reductase (NADH) (n-C4:0), EC 2.3.1.-
   H+ + But-2-enoyl-[acyl-carrier protein] + Nicotinamide adenine dinucleotide - reduced -> Butyryl-ACP (n-C4:0ACP) + Nicotinamide adenine dinucleotide  (cytosol)
   Genes: fabI [b1288]

105. fatty-acid-CoA ligase (decanoate transport via vectoral Co-A coupling)
   H+ [periplasm] + Coenzyme A [cytosol] + ATP [cytosol] + Decanoate (n-C10:0) [periplasm] -> Decanoyl-CoA (n-C10:0CoA) [cytosol] + Diphosphate [cytosol] + H+ [cytosol] + AMP [cytosol]
   Genes: fadD [b1805] or fadK [b1701]

106. fatty-acid-CoA thioesterase (decanoate), EC 3.1.2.2
   H2O + Decanoyl-CoA (n-C10:0CoA) -> H+ + Decanoate (n-C10:0) + Coenzyme A  (cytosol)
   Genes: tesB [b0452]

107. Ethanolamine ammonia-lyase, EC 4.3.1.7
   Ethanolamine -> Acetaldehyde + Ammonium  (cytosol)
   Genes: eutB [b2441] and eutC [b2440]

108. glucose-1-phosphate thymidylyltransferase, EC 2.7.7.24
   dTTP + H+ + D-Glucose 1-phosphate -> dTDPglucose + Diphosphate  (cytosol)
   Genes: rffH [b3789] or rfbA [b2039]

109. dTDPglucose 4,6-dehydratase, EC 4.2.1.46
   dTDPglucose -> H2O + dTDP-4-dehydro-6-deoxy-D-glucose  (cytosol)
   Genes: rfbB [b2041] or rffG [b3788]

110. dTDP-4-dehydrorhamnose 3,5-epimerase, EC 5.1.3.13
   dTDP-4-dehydro-6-deoxy-D-glucose -> dTDP-4-dehydro-6-deoxy-L-mannose  (cytosol)
   Genes: rfbC [b2038]

111. dTDP-4-dehydrorhamnose reductase, EC 1.1.1.133
   Nicotinamide adenine dinucleotide phosphate - reduced + H+ + dTDP-4-dehydro-6-deoxy-L-mannose -> dTDP-L-rhamnose + Nicotinamide adenine dinucleotide phosphate  (cytosol)
   Genes: rfbD [b2040]

112. myo-inositol 1-phosphatase, EC 3.1.3.25
   H2O + 1D-myo-Inositol 1-phosphate -> Phosphate + myo-Inositol  (cytosol)
   Genes: suhB [b2533]

113. undecaprenyl-diphosphatase (periplasm)
   Undecaprenyl diphosphate + H2O -> H+ + Phosphate + Undecaprenyl phosphate  (periplasm)
   Genes: bacA [b3057] or ybjG [b0841] or pgpB [b1278]

114. glucosamine-1-phosphate N-acetyltransferase, EC 2.3.1.157, 2.3.1.4
   Acetyl-CoA + D-Glucosamine 1-phosphate -> H+ + Coenzyme A + N-Acetyl-D-glucosamine 1-phosphate  (cytosol)
   Genes: glmU [b3730]

115. UDP-N-acetylglucosamine diphosphorylase, EC 2.7.7.23
   UTP + H+ + N-Acetyl-D-glucosamine 1-phosphate -> Diphosphate + UDP-N-acetyl-D-glucosamine  (cytosol)
   Genes: glmU [b3730]

116. UDP-N-acetylglucosamine 1-carboxyvinyltransferase, EC 2.5.1.7
   Phosphoenolpyruvate + UDP-N-acetyl-D-glucosamine -> Phosphate + UDP-N-acetyl-3-O-(1-carboxyvinyl)-D-glucosamine  (cytosol)
   Genes: murA [b3189]

117. UDP-N-acetylenolpyruvoylglucosamine reductase, EC 1.3.1.98
   Nicotinamide adenine dinucleotide phosphate - reduced + H+ + UDP-N-acetyl-3-O-(1-carboxyvinyl)-D-glucosamine -> Nicotinamide adenine dinucleotide phosphate + UDP-N-acetylmuramate  (cytosol)
   Genes: murB [b3972]

118. UDP-N-acetylmuramoyl-L-alanine synthetase, EC 6.3.2.8
   L-Alanine + UDP-N-acetylmuramate + ATP -> ADP + Phosphate + UDP-N-acetylmuramoyl-L-alanine + H+  (cytosol)
   Genes: murC [b0091]

119. UDP-N-acetylmuramoyl-L-alanyl-D-glutamate synthetase, EC 6.3.2.9
   D-Glutamate + UDP-N-acetylmuramoyl-L-alanine + ATP -> UDP-N-acetylmuramoyl-L-alanyl-D-glutamate + ADP + Phosphate + H+  (cytosol)
   Genes: murD [b0088]

120. UDP-N-acetylmuramoyl-L-alanyl-D-glutamyl-meso-2,6-diaminopimelate synthetase, EC 6.3.2.13
   UDP-N-acetylmuramoyl-L-alanyl-D-glutamate + meso-2,6-Diaminoheptanedioate + ATP -> ADP + Phosphate + UDP-N-acetylmuramoyl-L-alanyl-D-gamma-glutamyl-meso-2,6-diaminopimelate + H+  (cytosol)
   Genes: murE [b0085]

121. UDP-N-acetylglucosamine 2-epimerase, EC 5.1.3.14
   UDP-N-acetyl-D-glucosamine <-> UDP-N-acetyl-D-mannosamine  (cytosol)
   Genes: wecB [b3786]

122. UDP-N-acetyl-D-mannosamine oxidoreductase, EC 1.1.1.336
   UDP-N-acetyl-D-mannosamine + H2O + 2 Nicotinamide adenine dinucleotide -> UDP-N-acetyl-D-mannosaminouronate + 2 Nicotinamide adenine dinucleotide - reduced + 3 H+  (cytosol)
   Genes: wecC [b3787]

123. fatty-acid-CoA ligase (octanoate transport via vectoral Co-A coupling)
   H+ [periplasm] + octanoate (n-C8:0) [periplasm] + ATP [cytosol] + Coenzyme A [cytosol] -> Diphosphate [cytosol] + H+ [cytosol] + Octanoyl-CoA (n-C8:0CoA) [cytosol] + AMP [cytosol]
   Genes: fadD [b1805] or fadK [b1701]

124. fatty-acid-CoA thioesterase (octanoate)
   H2O + Octanoyl-CoA (n-C8:0CoA) -> octanoate (n-C8:0) + H+ + Coenzyme A  (cytosol)
   Genes: tesB [b0452]

125. fatty-acid-CoA ligase (octadecanoate transport via vectoral Co-A coupling)
   octadecanoate (n-C18:0) [periplasm] + H+ [periplasm] + ATP [cytosol] + Coenzyme A [cytosol] -> Diphosphate [cytosol] + Stearoyl-CoA (n-C18:0CoA) [cytosol] + H+ [cytosol] + AMP [cytosol]
   Genes: fadD [b1805] or fadK [b1701]

126. fatty-acid-CoA thioesterase (octadecanoate), EC 3.1.2.2
   H2O + Stearoyl-CoA (n-C18:0CoA) -> octadecanoate (n-C18:0) + H+ + Coenzyme A  (cytosol)
   Genes: tesB [b0452]

127. fatty-acid-CoA ligase (octadecenoate transport via vectoral Co-A coupling)
   H+ [periplasm] + octadecenoate (n-C18:1) [periplasm] + ATP [cytosol] + Coenzyme A [cytosol] -> Diphosphate [cytosol] + Octadecenoyl-CoA (n-C18:1CoA) [cytosol] + H+ [cytosol] + AMP [cytosol]
   Genes: fadD [b1805] or fadK [b1701]

128. fatty-acid-CoA thioesterase (octadecenoate)
   H2O + Octadecenoyl-CoA (n-C18:1CoA) -> H+ + Coenzyme A + octadecenoate (n-C18:1)  (cytosol)
   Genes: tesB [b0452]

129. GDP-4-dehydro-6-deoxy-D-mannose epimerase, EC 5
   GDP-4-dehydro-6-deoxy-D-mannose -> GDP-4-oxo-L-fucose  (cytosol)
   Genes: fcl [b2052]

130. GDP-4-oxo-L-fucose reductase, EC 1.1.1.271
   Nicotinamide adenine dinucleotide phosphate - reduced + H+ + GDP-4-oxo-L-fucose -> GDP-L-fucose + Nicotinamide adenine dinucleotide phosphate  (cytosol)
   Genes: fcl [b2052]

131. mannose-1-phosphate guanylyltransferase (GDP), EC 2.7.7.22
   H+ + D-Mannose 1-phosphate + GDP -> GDP-D-mannose + Phosphate  (cytosol)
   Genes: cpsB [b2049]

132. GDP-mannose phyrophosphatase, EC 3.6.1.-, 3.6.1.21
   GDP-D-mannose + H2O -> 2 H+ + D-Mannose 1-phosphate + GMP  (cytosol)
   Genes: nudK [b2467]

133. GDP-mannose mannosyl hydrolase
   GDP-D-mannose + H2O -> H+ + D-Mannose + GDP  (cytosol)
   Genes: gmm [b2051]

134. GDP-D-mannose dehydratase, EC 4.2.1.47
   GDP-D-mannose -> H2O + GDP-4-dehydro-6-deoxy-D-mannose  (cytosol)
   Genes: gmd [b2053]

Genes: fabG, fabA, fabZ, tesB, fabI, rffM, wecA, acpP, aas, fabF, fabB, murG, galU, fcl, glmS, ybjG, bacA, pgpB, murA, murF, rfbB, rffG, wecF, fadK, fadD, acpH, rfbC, cpsB, wecB, glf, ddlA, ddlB, wecC, rfbD, nudK, gmm, murB, ugd, murI, murC, glmM, rffC, gmd, mraY, eutB, eutC, murE, murD, wecE, rffH, rfbA, suhB, glmU